Reactions with no subsystem in Lentilactobacillus buchneri subsp. silagei CD034 (part 1 of 2)
Subsystem of KBase model GCF_000298115.2, a genome-scale metabolic model of Lentilactobacillus buchneri subsp. silagei CD034. It holds 232 reactions and 172 genes.

1. isohexadecanoyl-lipoteichoic acid synthesis (n=24), linked, unsubstituted (rxn10297_c0), EC 2.7.8.12
   24 CDPglycerol + Diglucosyl-1,2 diisohexadecanoylglycerol <-> 24 CMP + 24 H+ + Isohexadecanoyllipoteichoic acid (n=24), linked, unsubstituted  (cytosol)
   Genes: LBUCD034_RS05570

2. isohexadecanoyl-lipoteichoic acid synthesis (n=24), linked, glucose substituted (rxn10306_c0), EC 2.4.1.52
   24 UDP-glucose + Isohexadecanoyllipoteichoic acid (n=24), linked, unsubstituted <-> 24 UDP + Isohexadecanoyllipoteichoic acid (n=24), linked, glucose substituted  (cytosol)
   Genes: LBUCD034_RS10960

3. isohexadecanoyl-lipoteichoic acid synthesis (n=24), linked, N-acetylglucosamine substituted (rxn10315_c0), EC 2.7.8.-
   24 UDP-N-acetylglucosamine + Isohexadecanoyllipoteichoic acid (n=24), linked, unsubstituted <-> 24 UDP + Isohexadecanoyllipoteichoic acid (n=24), linked, N-acetyl-D-glucosamine  (cytosol)
   Genes: LBUCD034_RS07245

4. [Acyl-carrier-protein] acetyltransferase (rxn05457_c0)
   CoA + Myristoyl-ACP <-> Myristoyl-CoA + ACP  (cytosol)
   Genes: LBUCD034_RS08465

5. myristoyl-glycerol-3-phosphate O-acyltransferase (rxn10203_c0), EC 2.3.1.15
   Glycerol-3-phosphate + Myristoyl-CoA -> CoA + 1-tetradecanoyl-sn-glycerol 3-phosphate  (cytosol)
   Genes: LBUCD034_RS06065 and LBUCD034_RS06145

6. myristoyl-1-acylglycerol-3-phosphate O-acyltransferase (rxn10212_c0), EC 2.3.1.51
   H+ + Myristoyl-CoA + 1-tetradecanoyl-sn-glycerol 3-phosphate -> CoA + 1,2-ditetradecanoyl-sn-glycerol 3-phosphate  (cytosol)
   Genes: LBUCD034_RS05360

7. stearyl-ACP:[acyl-carrier-protein] transferase (rxn05459_c0), EC 2.3.1.3
   CoA + H+ + Octodecanoyl-ACP <-> strcoa + ACP  (cytosol)
   Genes: LBUCD034_RS08465

8. stearoyl-1-acylglycerol-3-phosphate O-acyltransferase (rxn10213_c0), EC 2.3.1.51
   H+ + strcoa + 1-octadecanoyl-sn-glycerol 3-phosphate -> CoA + 1,2-dioctadecanoyl-sn-glycerol 3-phosphate  (cytosol)
   Genes: LBUCD034_RS05360

9. 13-methyl-tetra-decanoyl-ACP:[acyl-carrier-protein] transferase (rxn05453_c0), EC 2.3.1.0
   CoA + 2 H+ + 13-methyl-tetra-decanoyl-ACP <-> fa3coa + ACP  (cytosol)
   Genes: LBUCD034_RS08465

10. isopentadecanoyl-glycerol-3-phosphate O-acyltransferase (rxn10208_c0), EC 2.3.1.15
   Glycerol-3-phosphate + fa3coa -> CoA + 1-isopentadecanoyl-sn-glycerol 3-phosphate  (cytosol)
   Genes: LBUCD034_RS06065 and LBUCD034_RS06145

11. isopentadecanoyl-1-acylglycerol-3-phosphate O-acyltransferase (rxn10217_c0), EC 2.3.1.51
   fa3coa + 1-isopentadecanoyl-sn-glycerol 3-phosphate -> CoA + H+ + 1,2-diisopentadecanoyl-sn-glycerol 3-phosphate  (cytosol)
   Genes: LBUCD034_RS05360

12. isopentadecanoyl-Diacylglycerol kinase (rxn10256_c0), EC 2.7.1.107
   ATP + 1,2-Diisopentadecanoyl-sn-glycerol <-> ADP + 1,2-diisopentadecanoyl-sn-glycerol 3-phosphate  (cytosol)
   Genes: LBUCD034_RS05605

13. isopentadecanoyl-phosphatidate cytidylyltransferase (rxn10223_c0), EC 2.7.7.41
   CTP + 1,2-diisopentadecanoyl-sn-glycerol 3-phosphate <-> PPi + H+ + CDP-1,2-diisopentadecanoylglycerol  (cytosol)
   Genes: LBUCD034_RS05415

14. isopentadecanoyl-CDPdiacylglycerol:sn-glycerol-3-phosphate 3-phosphatidyltransferase (rxn10262_c0), EC 2.7.8.5
   Glycerol-3-phosphate + CDP-1,2-diisopentadecanoylglycerol <-> CMP + Diisopentadecanoylphosphatidylglycerophosphate  (cytosol)
   Genes: LBUCD034_RS05085

15. 2-methylbutanoyl-CoA:[acyl-carrier-protein] transferase (rxn05358_c0), EC 2.3.1.0
   2-Methylbutyryl-CoA + ACP <-> CoA + H+ + 2-methylbutyryl-ACP  (cytosol)
   Genes: LBUCD034_RS08465

16. 4-methyl-3-oxo-hexanoyl-ACP:malonyl-[acyl-carrier-protein] C-acyltransferase (decarboxylating) (rxn05359_c0), EC 2.3.1.0
   Malonyl-acyl-carrierprotein- + 2-methylbutyryl-ACP -> CO2 + ACP + 4-methyl-3-oxo-hexanoyl-ACP  (cytosol)
   Genes: LBUCD034_RS08455 and LBUCD034_RS08475

17. 2-methylpropionyl-CoA:[acyl-carrier-protein] transferase (rxn05408_c0), EC 2.3.1.0
   Isobutyryl-CoA + ACP <-> CoA + H+ + isobutyryl-ACP  (cytosol)
   Genes: LBUCD034_RS08465

18. 2-methylpropionyl-ACP:malonyl-[acyl-carrier-protein] C-acyltransferase (decarboxylating) (rxn05409_c0), EC 2.3.1.0
   Malonyl-acyl-carrierprotein- + isobutyryl-ACP -> CO2 + ACP + 4-methyl-3-oxo-pentanoyl-ACP  (cytosol)
   Genes: LBUCD034_RS08455 and LBUCD034_RS08475

19. 14-methyl-hexa-decanoyl-ACP:[acyl-carrier-protein] transferase (rxn05452_c0), EC 2.3.1.0
   CoA + 2 H+ + 14-methyl-hexa-decanoyl-ACP <-> fa12coa + ACP  (cytosol)
   Genes: LBUCD034_RS08465

20. anteisoheptadecanoyl-1-acylglycerol-3-phosphate O-acyltransferase (rxn10215_c0), EC 2.3.1.51
   fa12coa + 1-anteisoheptadecanoyl-sn-glycerol 3-phosphate -> CoA + H+ + 1,2-dianteisoheptadecanoyl-sn-glycerol 3-phosphate  (cytosol)
   Genes: LBUCD034_RS05360

21. anteisoheptadecanoyl-Diacylglycerol kinase (rxn10254_c0), EC 2.7.1.107
   ATP + 1,2-Dianteisoheptadecanoyl-sn-glycerol <-> ADP + 1,2-dianteisoheptadecanoyl-sn-glycerol 3-phosphate  (cytosol)
   Genes: LBUCD034_RS05605

22. anteisoheptadecanoyl-phosphatidate cytidylyltransferase (rxn10221_c0), EC 2.7.7.41
   CTP + 1,2-dianteisoheptadecanoyl-sn-glycerol 3-phosphate <-> PPi + H+ + CDP-1,2-dianteisoheptadecanoylglycerol  (cytosol)
   Genes: LBUCD034_RS05415

23. anteisoheptadecanoyl-CDPdiacylglycerol:sn-glycerol-3-phosphate 3-phosphatidyltransferase (rxn10260_c0), EC 2.7.8.5
   Glycerol-3-phosphate + CDP-1,2-dianteisoheptadecanoylglycerol <-> CMP + Dianteisoheptadecanoylphosphatidylglycerophosphate  (cytosol)
   Genes: LBUCD034_RS05085

24. anteisoheptadecanoyl-Phosphatidylglycerophosphate phosphohydrolase (rxn10266_c0), EC 3.1.3.27
   H2O + Dianteisoheptadecanoylphosphatidylglycerophosphate -> Phosphate + H+ + Dianteisoheptadecanoylphosphatidylglycerol  (cytosol)

25. anteisoheptadecanoyl-cardiolipin synthase (rxn10338_c0)
   2 Dianteisoheptadecanoylphosphatidylglycerol <-> Glycerol + Anteisoheptadecanoylcardiolipin (B. subtilis)  (cytosol)
   Genes: LBUCD034_RS11150

26. stearoyl-cardiolipin synthase (rxn10336_c0)
   2 Phosphatidylglycerol dioctadecanoyl <-> Glycerol + Stearoylcardiolipin (B. subtilis)  (cytosol)
   Genes: LBUCD034_RS11150

27. isoheptadecanoyl-cardiolipin synthase (rxn10337_c0)
   2 Diisoheptadecanoylphosphatidylglycerol <-> Glycerol + Isoheptadecanoylcardiolipin (B. subtilis)  (cytosol)
   Genes: LBUCD034_RS11150

28. myristoyl-cardiolipin synthase (rxn10335_c0)
   2 Phosphatidylglycerol ditetradecanoyl <-> Glycerol + Myristoylcardiolipin (B. subtilis)  (cytosol)
   Genes: LBUCD034_RS11150

29. isohexadecanoyl-cardiolipin synthase (rxn10342_c0)
   2 Diisohexadecanoylphosphatidylglycerol <-> Glycerol + Isohexadecanoylcardiolipin (B. subtilis)  (cytosol)
   Genes: LBUCD034_RS11150

30. isopentadecanoyl-cardiolipin synthase (rxn10340_c0)
   2 Diisopentadecanoylphosphatidylglycerol <-> Glycerol + Isopentadecanoylcardiolipin (B. subtilis)  (cytosol)
   Genes: LBUCD034_RS11150

31. palmitoyl-cardiolipin synthase (rxn10334_c0)
   2 Phosphatidylglycerol dihexadecanoyl <-> Glycerol + Palmitoylcardiolipin (B. subtilis)  (cytosol)
   Genes: LBUCD034_RS11150

32. isotetradecanoyl-cardiolipin synthase (rxn10339_c0)
   2 Diisotetradecanoylphosphatidylglycerol <-> Glycerol + Isotetradecanoylcardiolipin (B. subtilis)  (cytosol)
   Genes: LBUCD034_RS11150

33. anteisopentadecanoyl-cardiolipin synthase (rxn10341_c0)
   2 Dianteisopentadecanoylphosphatidylglycerol <-> Glycerol + Anteisopentadecanoylcardiolipin (B. subtilis)  (cytosol)
   Genes: LBUCD034_RS11150

34. GramPositiveBiomass auto biomass (bio1_biomass)
   41.2914 ATP + 0.00793966 NAD + 0.00793966 NADP + 0.00793966 CoA + 0.00793966 FAD + 0.00793966 Pyridoxal phosphate + 0.00793966 S-Adenosyl-L-methionine + 0.261005 L-Glutamate + 0.00793966 Heme + 0.00793966 Mn2+ + 0.409331 Glycine + 0.00793966 Zn2+ + 0.267561 L-Alanine + 0.0424026 GTP + 0.323695 L-Lysine + 0.148326 L-Aspartate + 0.00793966 GSH + 0.00793966 Sulfate + 0.193398 L-Arginine + 0.0261242 CTP + 0.261005 L-Glutamine + 0.216753 L-Serine + 0.00793966 TPP + 0.00793966 Cu2+ + 0.113498 L-Methionine + 0.0282247 UTP + 0.00793966 Ca2+ + 0.0544956 L-Tryptophan + 0.176189 L-Phenylalanine + 41.257 H+ + 0.11104 L-Tyrosine + 0.056954 L-Cysteine + 0.00793966 Tetrahydrofolate + 0.00793966 Cl- + 0.34746 L-Leucine + 0.0149962 dATP + 0.00793966 Putrescine + 0.0819482 L-Histidine + 0.161028 L-Proline + 0.148326 L-Asparagine + 0.00793966 Co2+ + 0.307716 L-Valine + 0.186842 L-Threonine + 0.00793966 Calomide + 0.00793966 10-Formyltetrahydrofolate + 0.00793966 K+ + 0.00793966 Riboflavin + 0.0118787 dGTP + 0.00793966 Mg + 0.00793966 Spermidine + 0.270429 L-Isoleucine + 0.00793966 5-Methyltetrahydrofolate + 0.0118787 dCTP + 0.0149962 TTP + 0.00793966 Siroheme + 0.00180606 Bactoprenyl diphosphate + 0.00793966 Fe2+ + 0.00793966 fe3 + 0.00180606 tcam + 0.00793966 ACP + 0.00793966 2-Demethylmenaquinone 8 + 0.00793966 Menaquinone 8 + 0.00858713 phosphatidylethanolamine dioctadecanoyl + 0.00858713 Phosphatidylglycerol dioctadecanoyl + 0.00793966 Ubiquinone-8 + 0.00180606 Peptidoglycan polymer (n subunits) + 0.00180606 glycerol teichoic acid (n=45), linked, unsubstituted + 0.00180606 glycerol teichoic acid (n=45), linked, D-ala substituted + 0.00180606 glycerol teichoic acid (n=45), linked, glucose substituted + 0.00858713 Diisoheptadecanoylphosphatidylethanolamine + 0.00858713 Dianteisoheptadecanoylphosphatidylethanolamine + 0.00858713 Diisoheptadecanoylphosphatidylglycerol + 0.00858713 Dianteisoheptadecanoylphosphatidylglycerol + 0.00180606 Stearoyllipoteichoic acid (n=24), linked, unsubstituted + 0.00180606 Isoheptadecanoyllipoteichoic acid (n=24), linked, unsubstituted + 0.00180606 Anteisoheptadecanoyllipoteichoic acid (n=24), linked, unsubstituted + 0.00180606 Stearoyllipoteichoic acid (n=24), linked, glucose substituted + 0.00180606 Isoheptadecanoyllipoteichoic acid (n=24), linked, glucose substituted + 0.00180606 Anteisoheptadecanoyllipoteichoic acid (n=24), linked, glucose substituted + 0.00180606 Stearoyllipoteichoic acid (n=24), linked, N-acetyl-D-glucosamine + 0.00180606 Isoheptadecanoyllipoteichoic acid (n=24), linked, N-acetyl-D-glucosamine + 0.00180606 Anteisoheptadecanoyllipoteichoic acid (n=24), linked, N-acetyl-D-glucosamine + 0.00180606 Stearoyllipoteichoic acid (n=24), linked, D-alanine substituted + 0.00180606 Isoheptadecanoyllipoteichoic acid (n=24), linked, D-alanine substituted + 0.00180606 Anteisoheptadecanoyllipoteichoic acid (n=24), linked, D-alanine substituted + 0.00858713 Stearoylcardiolipin (B. subtilis) + 0.00858713 Isoheptadecanoylcardiolipin (B. subtilis) + 0.00858713 Anteisoheptadecanoylcardiolipin (B. subtilis) + Protein biosynthesis + DNA replication + RNA transcription -> 45.354 H2O + 41.257 ADP + 41.2491 Phosphate + 0.184896 PPi + 0.00793966 Dimethylbenzimidazole + 0.00793966 Cobinamide + Biomass + 0.00793966 apo-ACP + 0.00722423 Peptidoglycan polymer (n-1 subunits)  (cytosol)

35. Teichoic acid (glucose substituted) export (rxn10195_c0), EC 3.6.3.40
   Prenol-45n teichoic acid-glucose substituted + Peptidoglycan polymer (n-1 subunits) <-> H+ + Undecaprenylphosphate + glycerol teichoic acid (n=45), linked, glucose substituted  (cytosol)
   Genes: LBUCD034_RS06935 and LBUCD034_RS05565

36. Teichoic acid (unsubstituted) export (rxn10194_c0), EC 3.6.3.40
   Prenol-45n teichoic acid + Peptidoglycan polymer (n-1 subunits) <-> H+ + Undecaprenylphosphate + glycerol teichoic acid (n=45), linked, unsubstituted  (cytosol)
   Genes: LBUCD034_RS06935 and LBUCD034_RS05565

37. Teichoic acid (D-alanine substituted) export (rxn10196_c0), EC 3.6.3.40
   Prenol-45n teichoic acid-alanine substituted + Peptidoglycan polymer (n-1 subunits) <-> H+ + Undecaprenylphosphate + glycerol teichoic acid (n=45), linked, D-ala substituted  (cytosol)
   Genes: LBUCD034_RS06935 and LBUCD034_RS05565

38. Peptidoglycan subunit synthesis (rxn10199_c0)
   Undecaprenyl-diphospho-N-acetylmuramoyl--N-acetylglucosamine-L-ala-D-glu-meso-2-6-diaminopimeloyl-D-ala-D-ala + Peptidoglycan polymer (n-1 subunits) <-> Bactoprenyl diphosphate + Peptidoglycan polymer (n subunits)  (cytosol)
   Genes: LBUCD034_RS05900 and LBUCD034_RS06635

39. anteisoheptadecanoyl-CDPdiacylglycerol-serine O-phosphatidyltransferase (rxn10227_c0), EC 2.7.8.8
   L-Serine + CDP-1,2-dianteisoheptadecanoylglycerol -> CMP + 2 H+ + Dianteisoheptadecanoylphosphatidylserine  (cytosol)

40. anteisoheptadecanoyl-phosphatidylserine decarboxylase (rxn10233_c0), EC 4.1.1.65
   2 H+ + Dianteisoheptadecanoylphosphatidylserine -> CO2 + Dianteisoheptadecanoylphosphatidylethanolamine  (cytosol)

41. anteisoheptadecanoyl-glycerol-3-phosphate O-acyltransferase (rxn10206_c0), EC 2.3.1.15
   Glycerol-3-phosphate + fa12coa -> CoA + 1-anteisoheptadecanoyl-sn-glycerol 3-phosphate  (cytosol)
   Genes: LBUCD034_RS06065 and LBUCD034_RS06145

42. 12-methyl-tetra-decanoyl-ACP:[acyl-carrier-protein] transferase (rxn05451_c0), EC 2.3.1.0
   CoA + 2 H+ + 12-methyl-tetra-decanoyl-ACP <-> fa4coa + ACP  (cytosol)
   Genes: LBUCD034_RS08465

43. anteisopentadecanoyl-glycerol-3-phosphate O-acyltransferase (rxn10209_c0), EC 2.3.1.15
   Glycerol-3-phosphate + fa4coa -> CoA + 1-anteisopentadecanoyl-sn-glycerol 3-phosphate  (cytosol)
   Genes: LBUCD034_RS06065 and LBUCD034_RS06145

44. anteisopentadecanoyl-1-acylglycerol-3-phosphate O-acyltransferase (rxn10218_c0), EC 2.3.1.51
   fa4coa + 1-anteisopentadecanoyl-sn-glycerol 3-phosphate -> CoA + H+ + 1,2-dianteisopentadecanoyl-sn-glycerol 3-phosphate  (cytosol)
   Genes: LBUCD034_RS05360

45. anteisopentadecanoyl-phosphatidate cytidylyltransferase (rxn10224_c0), EC 2.7.7.41
   CTP + 1,2-dianteisopentadecanoyl-sn-glycerol 3-phosphate <-> PPi + H+ + CDP-1,2-dianteisopentadecanoylglycerol  (cytosol)
   Genes: LBUCD034_RS05415

46. anteisopentadecanoyl-CDPdiacylglycerol:sn-glycerol-3-phosphate 3-phosphatidyltransferase (rxn10263_c0), EC 2.7.8.5
   Glycerol-3-phosphate + CDP-1,2-dianteisopentadecanoylglycerol <-> CMP + Dianteisopentadecanoylphosphatidylglycerophosphate  (cytosol)
   Genes: LBUCD034_RS05085

47. anteisopentadecanoyl-Diacylglycerol kinase (rxn10257_c0), EC 2.7.1.107
   ATP + 1,2-Dianteisopentadecanoyl-sn-glycerol <-> ADP + 1,2-dianteisopentadecanoyl-sn-glycerol 3-phosphate  (cytosol)
   Genes: LBUCD034_RS05605

48. 12-methyl-tridecanoyl-ACP:[acyl-carrier-protein] transferase (rxn05455_c0), EC 2.3.1.0
   CoA + 2 H+ + 12-methyl-tridecanoyl-ACP <-> fa1coa + ACP  (cytosol)
   Genes: LBUCD034_RS08465

49. isotetradecanoyl-1-acylglycerol-3-phosphate O-acyltransferase (rxn10216_c0), EC 2.3.1.51
   fa1coa + 1-isotetradecanoyl-sn-glycerol 3-phosphate -> CoA + H+ + 1,2-diisotetradecanoyl-sn-glycerol 3-phosphate  (cytosol)
   Genes: LBUCD034_RS05360

50. isotetradecanoyl-phosphatidate cytidylyltransferase (rxn10222_c0), EC 2.7.7.41
   CTP + 1,2-diisotetradecanoyl-sn-glycerol 3-phosphate <-> PPi + H+ + CDP-1,2-diisotetradecanoylglycerol  (cytosol)
   Genes: LBUCD034_RS05415

51. isotetradecanoyl-CDPdiacylglycerol:sn-glycerol-3-phosphate 3-phosphatidyltransferase (rxn10261_c0), EC 2.7.8.5
   Glycerol-3-phosphate + CDP-1,2-diisotetradecanoylglycerol <-> CMP + Diisotetradecanoylphosphatidylglycerophosphate  (cytosol)
   Genes: LBUCD034_RS05085

52. isotetradecanoyl-Diacylglycerol kinase (rxn10255_c0), EC 2.7.1.107
   ATP + 1,2-Diisotetradecanoyl-sn-glycerol <-> ADP + 1,2-diisotetradecanoyl-sn-glycerol 3-phosphate  (cytosol)
   Genes: LBUCD034_RS05605

53. isotetradecanoyl-glycerol-3-phosphate O-acyltransferase (rxn10207_c0), EC 2.3.1.15
   Glycerol-3-phosphate + fa1coa -> CoA + 1-isotetradecanoyl-sn-glycerol 3-phosphate  (cytosol)
   Genes: LBUCD034_RS06065 and LBUCD034_RS06145

54. 15-methyl-hexa-decanoyl-ACP:[acyl-carrier-protein] transferase (rxn05454_c0), EC 2.3.1.0
   CoA + 2 H+ + 15-methyl-hexa-decanoyl-ACP <-> fa11coa + ACP  (cytosol)
   Genes: LBUCD034_RS08465

55. isoheptadecanoyl-glycerol-3-phosphate O-acyltransferase (rxn10205_c0), EC 2.3.1.15
   Glycerol-3-phosphate + fa11coa -> CoA + 1-isoheptadecanoyl-sn-glycerol 3-phosphate  (cytosol)
   Genes: LBUCD034_RS06065 and LBUCD034_RS06145

56. isoheptadecanoyl-1-acylglycerol-3-phosphate O-acyltransferase (rxn10214_c0), EC 2.3.1.51
   fa11coa + 1-isoheptadecanoyl-sn-glycerol 3-phosphate -> CoA + H+ + 1,2-diisoheptadecanoyl-sn-glycerol 3-phosphate  (cytosol)
   Genes: LBUCD034_RS05360

57. isoheptadecanoyl-Diacylglycerol kinase (rxn10253_c0), EC 2.7.1.107
   ATP + 1,2-Diisoheptadecanoyl-sn-glycerol <-> ADP + 1,2-diisoheptadecanoyl-sn-glycerol 3-phosphate  (cytosol)
   Genes: LBUCD034_RS05605

58. isoheptadecanoyl-phosphatidate cytidylyltransferase (rxn10220_c0), EC 2.7.7.41
   CTP + 1,2-diisoheptadecanoyl-sn-glycerol 3-phosphate <-> PPi + H+ + CDP-1,2-diisoheptadecanoylglycerol  (cytosol)
   Genes: LBUCD034_RS05415

59. isoheptadecanoyl-CDPdiacylglycerol:sn-glycerol-3-phosphate 3-phosphatidyltransferase (rxn10259_c0), EC 2.7.8.5
   Glycerol-3-phosphate + CDP-1,2-diisoheptadecanoylglycerol <-> CMP + Diisoheptadecanoylphosphatidylglycerophosphate  (cytosol)
   Genes: LBUCD034_RS05085

60. isoheptadecanoyl-Phosphatidylglycerophosphate phosphohydrolase (rxn10265_c0), EC 3.1.3.27
   H2O + Diisoheptadecanoylphosphatidylglycerophosphate -> Phosphate + H+ + Diisoheptadecanoylphosphatidylglycerol  (cytosol)

61. isoheptadecanoyl-CDPdiacylglycerol-serine O-phosphatidyltransferase (rxn10226_c0), EC 2.7.8.8
   L-Serine + CDP-1,2-diisoheptadecanoylglycerol -> CMP + 2 H+ + Diisoheptadecanoylphosphatidylserine  (cytosol)

62. isoheptadecanoyl-phosphatidylserine decarboxylase (rxn10232_c0), EC 4.1.1.65
   2 H+ + Diisoheptadecanoylphosphatidylserine -> CO2 + Diisoheptadecanoylphosphatidylethanolamine  (cytosol)

63. 14-methyl-pentadecanoyl-ACP:[acyl-carrier-protein] transferase (rxn05456_c0), EC 2.3.1.0
   CoA + 2 H+ + 14-methyl-pentadecanoyl-ACP <-> fa6coa + ACP  (cytosol)
   Genes: LBUCD034_RS08465

64. isohexadecanoyl-1-acylglycerol-3-phosphate O-acyltransferase (rxn10219_c0), EC 2.3.1.51
   fa6coa + 1-isohexadecanoyl-sn-glycerol 3-phosphate -> CoA + H+ + 1,2-diisohexadecanoyl-sn-glycerol 3-phosphate  (cytosol)
   Genes: LBUCD034_RS05360

65. isohexadecanoyl-phosphatidate cytidylyltransferase (rxn10225_c0), EC 2.7.7.41
   CTP + 1,2-diisohexadecanoyl-sn-glycerol 3-phosphate <-> PPi + H+ + CDP-1,2-diisohexadecanoylglycerol  (cytosol)
   Genes: LBUCD034_RS05415

66. isohexadecanoyl-CDPdiacylglycerol:sn-glycerol-3-phosphate 3-phosphatidyltransferase (rxn10264_c0), EC 2.7.8.5
   Glycerol-3-phosphate + CDP-1,2-diisohexadecanoylglycerol <-> CMP + Diisohexadecanoylphosphatidylglycerophosphate  (cytosol)
   Genes: LBUCD034_RS05085

67. isohexadecanoyl-Diacylglycerol kinase (rxn10258_c0), EC 2.7.1.107
   ATP + 1,2-Diisohexadecanoyl-sn-glycerol <-> ADP + 1,2-diisohexadecanoyl-sn-glycerol 3-phosphate  (cytosol)
   Genes: LBUCD034_RS05605

68. isohexadecanoyl-glycerol-3-phosphate O-acyltransferase (rxn10210_c0), EC 2.3.1.15
   Glycerol-3-phosphate + fa6coa -> CoA + 1-isohexadecanoyl-sn-glycerol 3-phosphate  (cytosol)
   Genes: LBUCD034_RS06065 and LBUCD034_RS06145

69. 3-methylbutanoyl-CoA:[acyl-carrier-protein] transferase (rxn05383_c0), EC 2.3.1.0
   Isovaleryl-CoA + ACP <-> CoA + H+ + isovaleryl-ACP  (cytosol)
   Genes: LBUCD034_RS08465

70. 3-methylbutanoyl-ACP:malonyl-[acyl-carrier-protein] C-acyltransferase (decarboxylating) (rxn05384_c0), EC 2.3.1.0
   Malonyl-acyl-carrierprotein- + isovaleryl-ACP -> CO2 + ACP + 5-methyl-3-oxo-hexanoyl-ACP  (cytosol)
   Genes: LBUCD034_RS08455 and LBUCD034_RS08475

71. 5-methyl-3-oxo-hexanoyl-ACP:NADP+ oxidoreductase (rxn05385_c0), EC 1.1.1.0
   NADPH + H+ + 5-methyl-3-oxo-hexanoyl-ACP <-> NADP + 5-methyl-3-hydroxy-hexanoyl-ACP  (cytosol)
   Genes: LBUCD034_RS00170 and LBUCD034_RS03180 and LBUCD034_RS08460 and LBUCD034_RS10450

72. 5-methyl-3-hydroxy-hexanoyl-ACP hydro-lyase (rxn05386_c0), EC 4.2.1.0
   5-methyl-3-hydroxy-hexanoyl-ACP -> H2O + 5-methyl-trans-hex-2-enoyl-ACP  (cytosol)

73. 5-methyl-trans-hex-2-enoyl-ACP:NAD+ oxidoreductase (A-specific) (rxn05439_c0), EC 1.3.1.0
   NADH + H+ + 5-methyl-trans-hex-2-enoyl-ACP -> NAD + 5-methyl-hexanoyl-ACP  (cytosol)
   Genes: LBUCD034_RS08425

74. 5-methyl-hexanoyl-ACP:malonyl-[acyl-carrier-protein] C-acyltransferase (decarboxylating) (rxn05388_c0), EC 2.3.1.0
   Malonyl-acyl-carrierprotein- + 5-methyl-hexanoyl-ACP -> CO2 + ACP + 7-methyl-3-oxo-octanoyl-ACP  (cytosol)
   Genes: LBUCD034_RS08455 and LBUCD034_RS08475

75. 7-methyl-3-oxo-octanoyl-ACP:NADP+ oxidoreductase (rxn05389_c0), EC 1.1.1.0
   NADPH + H+ + 7-methyl-3-oxo-octanoyl-ACP <-> NADP + 7-methyl-3-hydroxy-octanoyl-ACP  (cytosol)
   Genes: LBUCD034_RS00170 and LBUCD034_RS10450 and LBUCD034_RS08460 and LBUCD034_RS03180

76. 7-methyl-3-hydroxy-octanoyl-ACP hydro-lyase (rxn05390_c0), EC 4.2.1.0
   7-methyl-3-hydroxy-octanoyl-ACP -> H2O + 7-methyl-trans-oct-2-enoyl-ACP  (cytosol)

77. 7-methyl-trans-oct-2-enoyl-ACP:NAD+ oxidoreductase (A-specific) (rxn05440_c0), EC 1.3.1.0
   NADH + H+ + 7-methyl-trans-oct-2-enoyl-ACP -> NAD + 7-methyl-octanoyl-ACP  (cytosol)
   Genes: LBUCD034_RS08425

78. 7-methyl-octanoyl-ACP:malonyl-[acyl-carrier-protein] C-acyltransferase (decarboxylating) (rxn05392_c0), EC 2.3.1.0
   Malonyl-acyl-carrierprotein- + 7-methyl-octanoyl-ACP -> CO2 + ACP + 9-methyl-3-oxo-decanoyl-ACP  (cytosol)
   Genes: LBUCD034_RS08455 and LBUCD034_RS08475

79. 9-methyl-3-oxo-decanoyl-ACP:NADP+ oxidoreductase (rxn05393_c0), EC 1.1.1.0
   NADPH + H+ + 9-methyl-3-oxo-decanoyl-ACP <-> NADP + 9-methyl-3-hydroxy-decanoyl-ACP  (cytosol)
   Genes: LBUCD034_RS00170 and LBUCD034_RS03180 and LBUCD034_RS08460 and LBUCD034_RS10450

80. 9-methyl-3-hydroxy-decanoyl-ACP hydro-lyase (rxn05394_c0), EC 4.2.1.0
   9-methyl-3-hydroxy-decanoyl-ACP -> H2O + 9-methyl-trans-dec-2-enoyl-ACP  (cytosol)

81. 9-methyl-trans-dec-2-enoyl-ACP:NAD+ oxidoreductase (A-specific) (rxn05441_c0), EC 1.3.1.0
   NADH + H+ + 9-methyl-trans-dec-2-enoyl-ACP -> NAD + 9-methyl-decanoyl-ACP  (cytosol)
   Genes: LBUCD034_RS08425

82. 9-methyl-decanoyl-ACP:malonyl-[acyl-carrier-protein] C-acyltransferase (decarboxylating) (rxn05396_c0), EC 2.3.1.0
   Malonyl-acyl-carrierprotein- + 9-methyl-decanoyl-ACP -> CO2 + ACP + 11-methyl-3-oxo-dodecanoyl-ACP  (cytosol)
   Genes: LBUCD034_RS08455 and LBUCD034_RS08475

83. 11-methyl-3-oxo-dodecanoyl-ACP:NADP+ oxidoreductase (rxn05397_c0), EC 1.1.1.0
   NADPH + H+ + 11-methyl-3-oxo-dodecanoyl-ACP <-> NADP + 11-methyl-3-hydroxy-dodecanoyl-ACP  (cytosol)
   Genes: LBUCD034_RS00170 and LBUCD034_RS03180 and LBUCD034_RS08460 and LBUCD034_RS10450

84. 11-methyl-3-hydroxy-dodecanoyl-ACP hydro-lyase (rxn05398_c0), EC 4.2.1.0
   11-methyl-3-hydroxy-dodecanoyl-ACP -> H2O + 11-methyl-trans-dodec-2-enoyl-ACP  (cytosol)

85. 11-methyl-trans-dodec-2-enoyl-ACP:NAD+ oxidoreductase (A-specific) (rxn05442_c0), EC 1.3.1.0
   NADH + H+ + 11-methyl-trans-dodec-2-enoyl-ACP -> NAD + 11-methyl-dodecanoyl-ACP  (cytosol)
   Genes: LBUCD034_RS08425

86. 11-methyl-dodecanoyl-ACP:malonyl-[acyl-carrier-protein] C-acyltransferase (decarboxylating) (rxn05400_c0), EC 2.3.1.0
   Malonyl-acyl-carrierprotein- + 11-methyl-dodecanoyl-ACP -> CO2 + ACP + 13-methyl-3-oxo-tetra-decanoyl-ACP  (cytosol)
   Genes: LBUCD034_RS08455 and LBUCD034_RS08475

87. 13-methyl-3-oxo-tetra-decanoyl-ACP:NADP+ oxidoreductase (rxn05401_c0), EC 1.1.1.0
   NADPH + H+ + 13-methyl-3-oxo-tetra-decanoyl-ACP <-> NADP + 13-methyl-3-hydroxy-tetra-decanoyl-ACP  (cytosol)
   Genes: LBUCD034_RS00170 and LBUCD034_RS03180 and LBUCD034_RS08460 and LBUCD034_RS10450

88. 13-methyl-3-hydroxy-tetra-decanoyl-ACP hydro-lyase (rxn05402_c0), EC 4.2.1.0
   13-methyl-3-hydroxy-tetra-decanoyl-ACP -> H2O + 13-methyl-trans-tetra-dec-2-enoyl-ACP  (cytosol)

89. 13-methyl-trans-tetra-dec-2-enoyl-ACP:NAD+ oxidoreductase (A-specific) (rxn05443_c0), EC 1.3.1.0
   NADH + H+ + 13-methyl-trans-tetra-dec-2-enoyl-ACP -> NAD + 13-methyl-tetra-decanoyl-ACP  (cytosol)
   Genes: LBUCD034_RS08425

90. 13-methyl-tetra-decanoyl-ACP:malonyl-[acyl-carrier-protein] C-acyltransferase (decarboxylating) (rxn05404_c0), EC 2.3.1.0
   Malonyl-acyl-carrierprotein- + 13-methyl-tetra-decanoyl-ACP -> CO2 + ACP + 15-methyl-3-oxo-hexa-decanoyl-ACP  (cytosol)
   Genes: LBUCD034_RS08455 and LBUCD034_RS08475

91. 15-methyl-3-oxo-hexa-decanoyl-ACP:NADP+ oxidoreductase (rxn05405_c0), EC 1.1.1.0
   NADPH + H+ + 15-methyl-3-oxo-hexa-decanoyl-ACP <-> NADP + 15-methyl-3-hydroxy-hexa-decanoyl-ACP  (cytosol)
   Genes: LBUCD034_RS00170 and LBUCD034_RS10450 and LBUCD034_RS08460 and LBUCD034_RS03180

92. 15-methyl-3-hydroxy-hexa-decanoyl-ACP hydro-lyase (rxn05406_c0), EC 4.2.1.0
   15-methyl-3-hydroxy-hexa-decanoyl-ACP -> H2O + 15-methyl-trans-hexa-dec-2-enoyl-ACP  (cytosol)

93. 15-methyl-trans-hexa-dec-2-enoyl-ACP:NAD+ oxidoreductase (A-specific) (rxn05444_c0), EC 1.3.1.0
   NADH + H+ + 15-methyl-trans-hexa-dec-2-enoyl-ACP -> NAD + 15-methyl-hexa-decanoyl-ACP  (cytosol)
   Genes: LBUCD034_RS08425

94. 4-methyl-3-oxo-pentanoyl-ACP:NADP+ oxidoreductase (rxn05410_c0), EC 1.1.1.0
   NADPH + H+ + 4-methyl-3-oxo-pentanoyl-ACP <-> NADP + 4-methyl-3-hydroxy-pentanoyl-ACP  (cytosol)
   Genes: LBUCD034_RS00170 and LBUCD034_RS10450 and LBUCD034_RS08460 and LBUCD034_RS03180

95. 4-methyl-3-oxo-hexanoyl-ACP:NADP+ oxidoreductase (rxn05360_c0), EC 1.1.1.0
   NADPH + H+ + 4-methyl-3-oxo-hexanoyl-ACP <-> NADP + 4-methyl-3-hydroxy-hexanoyl-ACP  (cytosol)
   Genes: LBUCD034_RS00170 and LBUCD034_RS03180 and LBUCD034_RS08460 and LBUCD034_RS10450

96. 4-methyl-3-hydroxy-hexanoyl-ACP hydro-lyase (rxn05361_c0), EC 4.2.1.0
   4-methyl-3-hydroxy-hexanoyl-ACP -> H2O + 4-methyl-trans-hex-2-enoyl-ACP  (cytosol)

97. 4-methyl-trans-hex-2-enoyl-ACP:NAD+ oxidoreductase (A-specific) (rxn05433_c0), EC 1.3.1.0
   NADH + H+ + 4-methyl-trans-hex-2-enoyl-ACP -> NAD + 4-methyl-hexanoyl-ACP  (cytosol)
   Genes: LBUCD034_RS08425

98. 4-methyl-hexanoyl-ACP:malonyl-[acyl-carrier-protein] C-acyltransferase (decarboxylating) (rxn05363_c0), EC 2.3.1.0
   Malonyl-acyl-carrierprotein- + 4-methyl-hexanoyl-ACP -> CO2 + ACP + 6-methyl-3-oxo-octanoyl-ACP  (cytosol)
   Genes: LBUCD034_RS08455 and LBUCD034_RS08475

99. 6-methyl-3-oxo-octanoyl-ACP:NADP+ oxidoreductase (rxn05364_c0), EC 1.1.1.0
   NADPH + H+ + 6-methyl-3-oxo-octanoyl-ACP <-> NADP + 6-methyl-3-hydroxy-octanoyl-ACP  (cytosol)
   Genes: LBUCD034_RS00170 and LBUCD034_RS10450 and LBUCD034_RS08460 and LBUCD034_RS03180

100. 6-methyl-3-hydroxy-octanoyl-ACP hydro-lyase (rxn05365_c0), EC 4.2.1.0
   6-methyl-3-hydroxy-octanoyl-ACP -> H2O + 6-methyl-trans-oct-2-enoyl-ACP  (cytosol)

101. 6-methyl-trans-oct-2-enoyl-ACP:NAD+ oxidoreductase (A-specific) (rxn05434_c0), EC 1.3.1.0
   NADH + H+ + 6-methyl-trans-oct-2-enoyl-ACP -> NAD + 6-methyl-octanoyl-ACP  (cytosol)
   Genes: LBUCD034_RS08425

102. 6-methyl-octanoyl-ACP:malonyl-[acyl-carrier-protein] C-acyltransferase (decarboxylating) (rxn05367_c0), EC 2.3.1.0
   Malonyl-acyl-carrierprotein- + 6-methyl-octanoyl-ACP -> CO2 + ACP + 8-methyl-3-oxo-decanoyl-ACP  (cytosol)
   Genes: LBUCD034_RS08455 and LBUCD034_RS08475

103. 8-methyl-3-oxo-decanoyl-ACP:NADP+ oxidoreductase (rxn05368_c0), EC 1.1.1.0
   NADPH + H+ + 8-methyl-3-oxo-decanoyl-ACP <-> NADP + 8-methyl-3-hydroxy-decanoyl-ACP  (cytosol)
   Genes: LBUCD034_RS00170 and LBUCD034_RS10450 and LBUCD034_RS08460 and LBUCD034_RS03180

104. 8-methyl-3-hydroxy-decanoyl-ACP hydro-lyase (rxn05369_c0), EC 4.2.1.0
   8-methyl-3-hydroxy-decanoyl-ACP -> H2O + 8-methyl-trans-dec-2-enoyl-ACP  (cytosol)

105. 8-methyl-trans-dec-2-enoyl-ACP:NAD+ oxidoreductase (A-specific) (rxn05435_c0), EC 1.3.1.0
   NADH + H+ + 8-methyl-trans-dec-2-enoyl-ACP -> NAD + 8-methyl-decanoyl-ACP  (cytosol)
   Genes: LBUCD034_RS08425

106. 8-methyl-decanoyl-ACP:malonyl-[acyl-carrier-protein] C-acyltransferase (decarboxylating) (rxn05371_c0), EC 2.3.1.0
   Malonyl-acyl-carrierprotein- + 8-methyl-decanoyl-ACP -> CO2 + ACP + 10-methyl-3-oxo-dodecanoyl-ACP  (cytosol)
   Genes: LBUCD034_RS08455 and LBUCD034_RS08475

107. 10-methyl-3-oxo-dodecanoyl-ACP:NADP+ oxidoreductase (rxn05372_c0), EC 1.1.1.0
   NADPH + H+ + 10-methyl-3-oxo-dodecanoyl-ACP <-> NADP + 10-methyl-3-hydroxy-dodecanoyl-ACP  (cytosol)
   Genes: LBUCD034_RS00170 and LBUCD034_RS10450 and LBUCD034_RS08460 and LBUCD034_RS03180

108. 10-methyl-3-hydroxy-dodecanoyl-ACP hydro-lyase (rxn05373_c0), EC 4.2.1.0
   10-methyl-3-hydroxy-dodecanoyl-ACP -> H2O + 10-methyl-trans-dodec-2-enoyl-ACP  (cytosol)

109. 10-methyl-trans-dodec-2-enoyl-ACP:NAD+ oxidoreductase (A-specific) (rxn05436_c0), EC 1.3.1.0
   NADH + H+ + 10-methyl-trans-dodec-2-enoyl-ACP -> NAD + 10-methyl-dodecanoyl-ACP  (cytosol)
   Genes: LBUCD034_RS08425

110. 10-methyl-dodecanoyl-ACP:malonyl-[acyl-carrier-protein] C-acyltransferase (decarboxylating) (rxn05375_c0), EC 2.3.1.0
   Malonyl-acyl-carrierprotein- + 10-methyl-dodecanoyl-ACP -> CO2 + ACP + 12-methyl-3-oxo-tetra-decanoyl-ACP  (cytosol)
   Genes: LBUCD034_RS08455 and LBUCD034_RS08475